486.36 (emmamglass/PATHGENN): Methane metabolism
Organism: Neisseria lactamica
7 reactions and 10 genes.
The model file names no subsystems; reactions are grouped by the subsystem or pathway that their identifiers have in BiGG, VMH, KEGG or MetaCyc, so a group may be only a fragment of its pathway.
Identifiers like mfo:Metfor_0930 are KEGG genes, often of other species, which seem to stand in for this genome's matching genes.

1. rxn07849, EC 1.2.99.5
   Formylmethanofuran + H2O <-> Formate + Methanofuran  (cytosol)
   Genes: mfo:Metfor_0930 or mhaz:BHR79_08810 or has:Halsa_2209

2. S-FORMYLGLUTATHIONE-HYDROLASE-RXN, EC 3.1.2.12
   S-Formylglutathione + H2O <-> GSH + Formate + H+  (cytosol)
   Genes: nmm:NMBM01240149_0848

3. Formate dehydrogenase (NADP+), EC 1.17.1.10, 1.2.1.43
   NADP + Formate -> NADPH + CO2  (cytosol)
   Genes: geb:GM18_3695

4. 5,10-methylenetetrahydromethanopterin:glycine hydroxymethyltransferase, EC 2.1.2.-, 2.1.2.1
   H4MPT + L-Serine <-> 5,10-Methylenetetrahydromethanopterin + H2O + Glycine  (cytosol)
   Genes: nla:NLA_9410 or fnc:HMPREF0946_01282

5. Fructose-Bisphosphate Aldolase, Putative, EC 4.1.2.13
   Glycerone-phosphate + Glyceraldehyde3-phosphate <-> D-fructose-1,6-bisphosphate  (cytosol)
   Genes: nla:NLA_18140

6. Fructose-1,6-Bisphosphatase, Putative / D-Fructose-1,6-Bisphosphate 1-Phosphohydrolase, Putative / Fbpase, Putative, EC 3.1.3.11
   D-fructose-1,6-bisphosphate + H2O <-> D-fructose-6-phosphate + Phosphate  (cytosol)
   Genes: nla:NLA_9450

7. RXN-2962, EC 1.-.-.-, 1.1.1.284
   S-(Hydroxymethyl)glutathione + NAD <-> NADH + H+ + S-Formylglutathione  (cytosol)
   Genes: nmz:NMBNZ0533_1293